Metabolic pathways - Nitrogeniibacter mangrovi (part 7 of 7)
KEGG pathway azq01100
Organism: Nitrogeniibacter mangrovi (Prokaryotes > Bacteria > Betaproteobacteria > Nitrogeniibacter)
Projected from a reference pathway through KEGG orthologs, so not all of it need apply to this organism.

[Further reactions]
Molybdoenzyme molybdenum cofactor <=> Guanylyl molybdenum cofactor. Molybdoenzyme molybdenum cofactor + GTP <=> Guanylyl molybdenum cofactor + Diphosphate (R11581, EC 2.7.7.77). Catalysed by molybdenum cofactor guanylyltransferase: mobA (G3580_00980).
Molybdoenzyme molybdenum cofactor <=> Cytidylyl molybdenum cofactor. Molybdoenzyme molybdenum cofactor + CTP <=> Cytidylyl molybdenum cofactor + Diphosphate (R11582, EC 2.7.7.76). Catalysed by molybdenum cofactor cytidylyltransferase: G3580_09765.
5-Oxoproline <=> L-Glutamate. ATP + 5-Oxoproline + 2 H2O <=> ADP + Orthophosphate + L-Glutamate (R00251, EC 3.5.2.9). Catalysed by 5-oxoprolinase (ATP-hydrolysing) subunit A: G3580_19455; 5-oxoprolinase (ATP-hydrolysing) subunit C: G3580_19450.
Propanoate <=> Propanoyl-CoA. ATP + Propanoate + CoA <=> AMP + Diphosphate + Propanoyl-CoA (R00925, EC 6.2.1.1, 6.2.1.17). Catalysed by acetyl-CoA synthetase: G3580_00130, G3580_12825, G3580_13600, acs; propionyl-CoA synthetase: G3580_14540.
Propanoate <=> Propanoyl-CoA. Acetyl-CoA + Propanoate <=> Acetate + Propanoyl-CoA (R00928, EC 2.8.3.1). Catalysed by propionate CoA-transferase: G3580_17170.
Propanoate <=> Propanoyl phosphate. ATP + Propanoate <=> ADP + Propanoyl phosphate (R01353, EC 2.7.2.1). Catalysed by acetate kinase: G3580_03575.
D-Tagatose 6-phosphate <=> D-Tagatose 1,6-bisphosphate. D-Tagatose 6-phosphate + ATP <=> D-Tagatose 1,6-bisphosphate + ADP (R03236, EC 2.7.1.11). Catalysed by ATP-dependent phosphofructokinase / diphosphate-dependent phosphofructokinase: G3580_11695.
myo-Inositol 4-phosphate <=> myo-Inositol. myo-Inositol 4-phosphate + H2O <=> myo-Inositol + Orthophosphate (R01186, EC 3.1.3.25). Catalysed by myo-inositol-1(or 4)-monophosphatase: G3580_05665, G3580_10620.
4-Aminobutyraldehyde <=> 4-Aminobutanoate. 4-Aminobutyraldehyde + NADP+ + H2O <=> 4-Aminobutanoate + NADPH + H+ (R01986, EC 1.2.1.3). Catalysed by aldehyde dehydrogenase (NAD+): G3580_12775.
4-Aminobutyraldehyde <=> 4-Aminobutanoate. 4-Aminobutyraldehyde + NAD+ + H2O <=> 4-Aminobutanoate + NADH + H+ (R02549, EC 1.2.1.3). Catalysed by aldehyde dehydrogenase (NAD+): G3580_12775.
3,4-Dihydroxymandelaldehyde <=> 3,4-Dihydroxyphenylethyleneglycol. 3,4-Dihydroxyphenylethyleneglycol + NAD+ <=> 3,4-Dihydroxymandelaldehyde + NADH + H+ (R04880, EC 1.1.1.1). Catalysed by S-(hydroxymethyl)glutathione dehydrogenase / alcohol dehydrogenase: G3580_19630; alcohol dehydrogenase, propanol-preferring: G3580_07840.
N-Methylhydantoin <=> N-Carbamoylsarcosine. ATP + N-Methylhydantoin + 2 H2O <=> ADP + Orthophosphate + N-Carbamoylsarcosine (R03187, EC 3.5.2.14). Catalysed by N-methylhydantoinase A: G3580_01410.
L-Glutamate 5-semialdehyde <=> L-Glutamate. L-Glutamate 5-semialdehyde + NAD+ + H2O <=> L-Glutamate + NADH + H+ (R00245, EC 1.2.1.88). Catalysed by RHH-type transcriptional regulator, proline utilization regulon repressor / proline dehydrogenase / delta 1-pyrroline-5-carboxylate dehydrogenase: putA.
3'-Phosphoadenylyl sulfate <=> Adenylyl sulfate. 3'-Phosphoadenylyl sulfate + H2O <=> Adenylyl sulfate + Orthophosphate (R00508, EC 3.1.3.7). Catalysed by 3'(2'), 5'-bisphosphate nucleotidase: cysQ (G3580_13375).
sn-Glycerol 3-phosphate <=> Glycerone phosphate. sn-Glycerol 3-phosphate + NAD+ <=> Glycerone phosphate + NADH + H+ (R00842, EC 1.1.1.94). Catalysed by glycerol-3-phosphate dehydrogenase (NAD(P)+): G3580_13170.
sn-Glycerol 3-phosphate <=> Glycerone phosphate. sn-Glycerol 3-phosphate + NADP+ <=> Glycerone phosphate + NADPH + H+ (R00844, EC 1.1.1.94). Catalysed by glycerol-3-phosphate dehydrogenase (NAD(P)+): G3580_13170.
sn-Glycerol 3-phosphate <=> Glycerol. ATP + Glycerol <=> ADP + sn-Glycerol 3-phosphate (R00847, EC 2.7.1.30). Catalysed by glycerol kinase: glpK (G3580_14060).
sn-Glycerol 3-phosphate <=> Glycerone phosphate. sn-Glycerol 3-phosphate + FAD <=> Glycerone phosphate + FADH2 (R00848, EC 1.1.5.3). Catalysed by glycerol-3-phosphate dehydrogenase: G3580_14055; glycerol-3-phosphate dehydrogenase subunit C: G3580_13080.
sn-Glycerol 3-phosphate <=> 1-Acyl-sn-glycerol 3-phosphate. Acyl phosphate + sn-Glycerol 3-phosphate <=> 1-Acyl-sn-glycerol 3-phosphate + Orthophosphate (R12241, EC 2.3.1.275). Catalysed by acyl phosphate:glycerol-3-phosphate acyltransferase: plsY (G3580_15740).
1-Organyl-2-lyso-sn-glycero-3-phosphocholine <=> 1-Radyl-2-acyl-sn-glycero-3-phosphocholine. 1-Radyl-2-acyl-sn-glycero-3-phosphocholine + H2O <=> 1-Organyl-2-lyso-sn-glycero-3-phosphocholine + Carboxylate (R07387, EC 3.1.1.4). Catalysed by phospholipase A1/A2: G3580_15630.
1,2-Diacyl-sn-glycerol <=> Phosphatidate. ATP + 1,2-Diacyl-sn-glycerol <=> ADP + Phosphatidate (R02240, EC 2.7.1.107). Catalysed by diacylglycerol kinase (ATP): G3580_04750.
1,2-Diacyl-sn-glycerol <=> 1,2-Diacyl-3-alpha-D-glucosyl-sn-glycerol. UDP-glucose + 1,2-Diacyl-sn-glycerol <=> UDP + 1,2-Diacyl-3-alpha-D-glucosyl-sn-glycerol (R10850, EC 2.4.1.337). Catalysed by 1,2-diacylglycerol 3-alpha-glucosyltransferase: G3580_13540.
Ethanolamine <=> Acetaldehyde. Ethanolamine <=> Acetaldehyde + Ammonia (R00749, EC 4.3.1.7). Catalysed by ethanolamine ammonia-lyase large subunit: G3580_07065; ethanolamine ammonia-lyase small subunit: G3580_07070.
CDP-diacylglycerol <=> Phosphatidylglycerophosphate. CDP-diacylglycerol + sn-Glycerol 3-phosphate <=> CMP + Phosphatidylglycerophosphate (R01801, EC 2.7.8.5). Catalysed by CDP-diacylglycerol---glycerol-3-phosphate 3-phosphatidyltransferase: pgsA (G3580_09050).
Phosphatidylglycerophosphate <=> Phosphatidylglycerol. Phosphatidylglycerophosphate + H2O <=> Phosphatidylglycerol + Orthophosphate (R02029, EC 3.1.3.27). Catalysed by phosphatidylglycerophosphatase A: G3580_02040.
Cardiolipin <=> Phosphatidylglycerol. 2 Phosphatidylglycerol <=> Cardiolipin + Glycerol (R07390, EC 2.7.8.-). Catalysed by cardiolipin synthase A/B: clsB (G3580_15335).
Cardiolipin <=> Phosphatidylglycerol. Phosphatidylglycerol + Phosphatidylethanolamine <=> Cardiolipin + Ethanolamine (R11062, EC 2.7.8.-). Catalysed by cardiolipin synthase C: G3580_18490.
D-Glucose 6-phosphate <=> D-Fructose 6-phosphate (R00771, EC 5.3.1.9). Catalysed by glucose-6-phosphate isomerase: pgi.
D-Ornithine <=> 5-Amino-2-oxopentanoic acid. D-Ornithine + 2-Oxo acid <=> 5-Amino-2-oxopentanoic acid + D-Amino acid (R02459, EC 2.6.1.21). Catalysed by D-alanine transaminase: G3580_01245.
Glutathione <=> Cys-Gly. Glutathione + H2O <=> Cys-Gly + L-Glutamate (R00494, EC 3.4.19.13). Catalysed by gamma-glutamyltranspeptidase / glutathione hydrolase: ggt (G3580_11690).
Cys-Gly <=> Glycine + L-Cysteine. Cys-Gly + H2O <=> L-Cysteine + Glycine (R00899, EC 3.4.11.1, 3.4.11.2). Catalysed by leucyl aminopeptidase: G3580_06280; aminopeptidase N: pepN (G3580_13070).
Glutathione <=> (5-L-Glutamyl)-L-amino acid. Glutathione + L-Amino acid <=> Cys-Gly + (5-L-Glutamyl)-L-amino acid (R01262, EC 2.3.2.2). Catalysed by gamma-glutamyltranspeptidase / glutathione hydrolase: ggt.
Glutathione <=> R-S-Glutathione. RX + Glutathione <=> Halide + R-S-Glutathione (R03522, EC 2.5.1.18). Catalysed by glutathione S-transferase: G3580_02135, G3580_03885, G3580_12090, G3580_17945, G3580_18670, G3580_18810, G3580_18885.
R-S-Glutathione <=> R-S-Cysteinylglycine. R-S-Glutathione + H2O <=> R-S-Cysteinylglycine + L-Glutamate (R03916, EC 2.3.2.2). Catalysed by gamma-glutamyltranspeptidase / glutathione hydrolase: ggt.
R-S-Cysteinylglycine <=> S-Substituted L-cysteine. R-S-Cysteinylglycine + H2O <=> S-Substituted L-cysteine + Glycine (R04951, EC 3.4.11.1, 3.4.11.2). Catalysed by leucyl aminopeptidase: G3580_06280; aminopeptidase N: pepN.
Glutathione disulfide <=> Glutathione. 2 Glutathione + NADP+ <=> Glutathione disulfide + NADPH + H+ (R00115, EC 1.8.1.7). Catalysed by glutathione reductase (NADPH): gorA (G3580_03035).
Glutathione disulfide <=> Glutathione. Hydrogen peroxide + 2 Glutathione <=> Glutathione disulfide + 2 H2O (R00274, EC 1.11.1.9). Catalysed by glutathione peroxidase: G3580_05120.
L-Fuculose 1-phosphate <=> Glycerone phosphate. L-Fuculose 1-phosphate <=> Glycerone phosphate + (S)-Lactaldehyde (R02262, EC 4.1.2.17). Catalysed by L-fuculose-phosphate aldolase: G3580_16010.
Nitroalkane <=> Nitrite. Ethylnitronate + Oxygen + Reduced FMN <=> Acetaldehyde + Nitrite + FMN + H2O (R00025, EC 1.13.12.16). Catalysed by nitronate monooxygenase: G3580_01520, G3580_01680, G3580_06605.
Peptide <=> L-Proline. Peptide + H2O <=> L-Proline + Peptide (R00135, EC 3.4.11.5). Catalysed by proline iminopeptidase: pip (G3580_07880), G3580_12690.
L-Asparagine <=> L-Aspartate. L-Asparagine + H2O <=> L-Aspartate + Ammonia (R00485, EC 3.5.1.1). Catalysed by L-asparaginase: G3580_03145.
L-Asparagine <=> L-Aspartate. ATP + L-Aspartate + L-Glutamine + H2O <=> AMP + Diphosphate + L-Asparagine + L-Glutamate (R00578, EC 6.3.5.4). Catalysed by asparagine synthase (glutamine-hydrolysing): G3580_02050, G3580_12085, G3580_13355, G3580_13430.
ITP <=> IMP. ITP + H2O <=> IMP + Diphosphate (R00720, EC 3.6.1.66). Catalysed by XTP/dITP diphosphohydrolase: rdgB.
ITP <=> IDP. ATP + IDP <=> ADP + ITP (R00722, EC 2.7.4.6). Catalysed by nucleoside-diphosphate kinase: ndk.
Ethanol <=> Acetaldehyde. Ethanol + NAD+ <=> Acetaldehyde + NADH + H+ (R00754, EC 1.1.1.1). Catalysed by S-(hydroxymethyl)glutathione dehydrogenase / alcohol dehydrogenase: G3580_19630; alcohol dehydrogenase, propanol-preferring: G3580_07840.
Dolichyl phosphate D-mannose <=> GDP-mannose + Dolichyl phosphate. GDP-mannose + Dolichyl phosphate <=> GDP + Dolichyl phosphate D-mannose (R01009, EC 2.4.1.83). Catalysed by dolichol-phosphate mannosyltransferase: G3580_12055.
ADP-ribose <=> D-Ribose 5-phosphate. ADP-ribose + H2O <=> AMP + D-Ribose 5-phosphate (R01054, EC 3.6.1.13, 3.6.1.-). Catalysed by ADP-ribose diphosphatase: G3580_08670.
Butanal <=> Butanoyl-CoA. Butanal + CoA + NAD+ <=> Butanoyl-CoA + NADH + H+ (R01172, EC 1.2.1.10, 1.2.1.87). Catalysed by acetaldehyde/propanal dehydrogenase: G3580_00545, G3580_08275.
O-Acetyl-L-homoserine <=> L-Homocysteine. O-Acetyl-L-homoserine + Hydrogen sulfide <=> L-Homocysteine + Acetate (R01287, EC 2.5.1.49). Catalysed by O-acetylhomoserine (thiol)-lyase: G3580_03300, G3580_09735.
Acyl-[acyl-carrier protein] <=> trans-2,3-Dehydroacyl-[acyl-carrier protein]. Acyl-[acyl-carrier protein] + NADP+ <=> trans-2,3-Dehydroacyl-[acyl-carrier protein] + NADPH + H+ (R01404, EC 1.3.1.10). Catalysed by enoyl-[acyl-carrier protein] reductase I: G3580_09255, fabI.
Cob(I)alamin <=> Cobamide coenzyme. ATP + Cob(I)alamin <=> Triphosphate + Cobamide coenzyme (R01492, EC 2.5.1.17). Catalysed by cob(I)alamin adenosyltransferase: G3580_12280; cob(I)alamin adenosyltransferase: cobO.
Deoxycytidine <=> dCMP. dCMP + H2O <=> Deoxycytidine + Orthophosphate (R01664, EC 3.1.3.5). Catalysed by 5'-nucleotidase: G3580_00630; 5'/3'-nucleotidase: surE.
(R)-S-Lactoylglutathione <=> (R)-Lactate. (R)-S-Lactoylglutathione + H2O <=> Glutathione + (R)-Lactate (R01736, EC 3.1.2.6). Catalysed by hydroxyacylglutathione hydrolase: G3580_01490, gloB (G3580_10650).
O-Acetyl-L-homoserine <=> L-Homoserine. Acetyl-CoA + L-Homoserine <=> CoA + O-Acetyl-L-homoserine (R01776, EC 2.3.1.31). Catalysed by homoserine O-acetyltransferase/O-succinyltransferase: G3580_01440, G3580_18410, G3580_18575.
Glutathionylspermidine <=> Spermidine + Glutathione. ATP + Glutathione + Spermidine <=> ADP + Orthophosphate + Glutathionylspermidine (R01917, EC 6.3.1.8). Catalysed by glutathionylspermidine amidase/synthetase: gss (G3580_01035).
Glutathionylspermidine <=> Spermidine + Glutathione. Glutathionylspermidine + H2O <=> Glutathione + Spermidine (R01918, EC 3.5.1.78). Catalysed by glutathionylspermidine amidase/synthetase: gss.
O-Acetyl-L-homoserine <=> L-Homocysteine. O-Acetyl-L-homoserine + Thiosulfate + Thioredoxin + H+ <=> L-Homocysteine + Sulfite + Thioredoxin disulfide + Acetate (R02026). Catalysed by O-acetylhomoserine (thiol)-lyase: G3580_03300, G3580_09735.
Imidazole-4-acetaldehyde <=> Imidazole-4-acetate. Imidazole-4-acetaldehyde + NAD+ + H2O <=> Imidazole-4-acetate + NADH + H+ (R04065, EC 1.2.1.3). Catalysed by aldehyde dehydrogenase (NAD+): G3580_12775.
(S)-Lactaldehyde <=> (S)-Lactate. (S)-Lactaldehyde + NAD+ + H2O <=> (S)-Lactate + NADH + H+ (R01446, EC 1.2.1.22). Catalysed by lactaldehyde dehydrogenase / glycolaldehyde dehydrogenase: aldA.
Arachidonate <=> Phosphatidylcholine. Phosphatidylcholine + H2O <=> 1-Acyl-sn-glycero-3-phosphocholine + Arachidonate (R01317, EC 3.1.1.4). Catalysed by phospholipase A1/A2: G3580_15630.
Nicotinamide-beta-riboside <=> Nicotinamide D-ribonucleotide. Nicotinamide D-ribonucleotide + H2O <=> Nicotinamide-beta-riboside + Orthophosphate (R02323, EC 3.1.3.5). Catalysed by 5'-nucleotidase: G3580_00630; 5'/3'-nucleotidase: surE.
Nicotinamide D-ribonucleotide <=> NAD+. ATP + Nicotinamide D-ribonucleotide <=> Diphosphate + NAD+ (R00137, EC 2.7.7.18). Catalysed by nicotinate-nucleotide adenylyltransferase: nadD.
Nicotinamide D-ribonucleotide <=> Nicotinate D-ribonucleotide. Nicotinamide D-ribonucleotide + H2O <=> Nicotinate D-ribonucleotide + Ammonia (R02322, EC 3.5.1.42). Catalysed by nicotinamide-nucleotide amidase: G3580_02035.
Deoxyuridine <=> dUMP. dUMP + H2O <=> Deoxyuridine + Orthophosphate (R02102, EC 3.1.3.5). Catalysed by 5'-nucleotidase: G3580_00630; 5'/3'-nucleotidase: surE.
Deoxyuridine <=> Uracil. Deoxyuridine + Orthophosphate <=> Uracil + 2-Deoxy-D-ribose 1-phosphate (R02484, EC 2.4.2.4). Catalysed by thymidine phosphorylase: G3580_16810.
(R)-S-Lactoylglutathione <=> Methylglyoxal. (R)-S-Lactoylglutathione <=> Glutathione + Methylglyoxal (R02530, EC 4.4.1.5). Catalysed by lactoylglutathione lyase: gloA (G3580_15790), G3580_16970.
beta-D-Fructose 6-phosphate <=> alpha-D-Glucose 6-phosphate. alpha-D-Glucose 6-phosphate <=> beta-D-Fructose 6-phosphate (R02740, EC 5.3.1.9). Catalysed by glucose-6-phosphate isomerase: pgi.
3-Oxoacyl-[acyl-carrier protein] <=> (3R)-3-Hydroxyacyl-[acyl-carrier protein]. (3R)-3-Hydroxyacyl-[acyl-carrier protein] + NADP+ <=> 3-Oxoacyl-[acyl-carrier protein] + NADPH + H+ (R02767, EC 1.1.1.100). Catalysed by 3-oxoacyl-[acyl-carrier protein] reductase: fabG, G3580_04535.
(3R)-3-Hydroxyacyl-[acyl-carrier protein] <=> trans-2,3-Dehydroacyl-[acyl-carrier protein]. (3R)-3-Hydroxyacyl-[acyl-carrier protein] <=> trans-2,3-Dehydroacyl-[acyl-carrier protein] + H2O (R10208, EC 4.2.1.59). Catalysed by 3-hydroxyacyl-[acyl-carrier-protein] dehydratase: fabZ.
UDP-N-acetylmuramoyl-L-alanyl-gamma-D-glutamyl-L-lysine <=> UDPMurNAc(oyl-L-Ala-D-gamma-Glu-L-Lys-D-Ala-D-Ala). ATP + UDP-N-acetylmuramoyl-L-alanyl-gamma-D-glutamyl-L-lysine + D-Alanyl-D-alanine <=> ADP + Orthophosphate + UDPMurNAc(oyl-L-Ala-D-gamma-Glu-L-Lys-D-Ala-D-Ala) (R04573, EC 6.3.2.10). Catalysed by UDP-N-acetylmuramoyl-tripeptide--D-alanyl-D-alanine ligase: murF.
MurAc(oyl-L-Ala-D-gamma-Glu-L-Lys-D-Ala-D-Ala)-diphospho-undecaprenol <=> Undecaprenyl-diphospho-N-acetylmuramoyl-(N-acetylglucosamine)-L-alanyl-gamma-D-glutamyl-L-lysyl-D-alanyl-D-alanine. MurAc(oyl-L-Ala-D-gamma-Glu-L-Lys-D-Ala-D-Ala)-diphospho-undecaprenol + UDP-N-acetyl-alpha-D-glucosamine <=> Undecaprenyl-diphospho-N-acetylmuramoyl-(N-acetylglucosamine)-L-alanyl-gamma-D-glutamyl-L-lysyl-D-alanyl-D-alanine + UDP (R05662, EC 2.4.1.227). Catalysed by UDP-N-acetylglucosamine--N-acetylmuramyl-(pentapeptide) pyrophosphoryl-undecaprenol N-acetylglucosamine transferase: murG.
XTP <=> Xanthosine 5'-phosphate. XTP + H2O <=> Xanthosine 5'-phosphate + Diphosphate (R02720, EC 3.6.1.66). Catalysed by XTP/dITP diphosphohydrolase: rdgB.
Pantetheine <=> Pantetheine 4'-phosphate. ATP + Pantetheine <=> ADP + Pantetheine 4'-phosphate (R02971, EC 2.7.1.33). Catalysed by type III pantothenate kinase: G3580_15270.
UDP-N-acetylmuramoyl-L-alanine <=> UDP-N-acetylmuramate. ATP + UDP-N-acetylmuramate + L-Alanine <=> ADP + Orthophosphate + UDP-N-acetylmuramoyl-L-alanine (R03193, EC 6.3.2.8). Catalysed by UDP-N-acetylmuramate--alanine ligase: G3580_04895.
4-Trimethylammoniobutanal <=> 4-Trimethylammoniobutanoate. 4-Trimethylammoniobutanal + NAD+ + H2O <=> 4-Trimethylammoniobutanoate + NADH + H+ (R03283, EC 1.2.1.3). Catalysed by aldehyde dehydrogenase (NAD+): G3580_12775.
2-Carboxy-2,5-dihydro-5-oxofuran-2-acetate <=> 3-Carboxy-cis,cis-muconate (R03307, EC 5.5.1.2). Catalysed by 3-carboxy-cis,cis-muconate cycloisomerase: G3580_09930.
3'-AMP <=> Adenosine. 3'-AMP + H2O <=> Adenosine + Orthophosphate (R01562, EC 3.1.3.6). Catalysed by 5'/3'-nucleotidase: surE.
3'-UMP <=> Uridine. 3'-UMP + H2O <=> Uridine + Orthophosphate (R01877, EC 3.1.3.6). Catalysed by 5'/3'-nucleotidase: surE.
Cyanate <=> Carbamate. Cyanate + H+ + HCO3- <=> CO2 + Carbamate (R03546, EC 4.2.1.104). Catalysed by cyanate lyase: cynS (G3580_02405).
Carbamate <=> Carbamoyl phosphate. ATP + Carbamate <=> ADP + Carbamoyl phosphate (R01395, EC 6.3.5.5). Catalysed by carbamoyl-phosphate synthase large subunit: G3580_04575, carB; carbamoyl-phosphate synthase small subunit: carA.
Hydrogen selenide <=> Selenophosphoric acid. ATP + Hydrogen selenide + H2O <=> AMP + Selenophosphoric acid + Orthophosphate (R03595, EC 2.7.9.3). Catalysed by selenide, water dikinase: selD (G3580_09160).
Linoleate <=> Phosphatidylcholine. Phosphatidylcholine + H2O <=> 1-Acyl-sn-glycero-3-phosphocholine + Linoleate (R07064, EC 3.1.1.4). Catalysed by phospholipase A1/A2: G3580_15630.
Glutaminyl-tRNA <=> L-Glutamine. ATP + L-Glutamine + tRNA(Gln) <=> AMP + Diphosphate + Glutaminyl-tRNA (R03652, EC 6.1.1.18). Catalysed by glutaminyl-tRNA synthetase: G3580_15855.
Phylloquinone <=> Phylloquinol. Phylloquinone + NADH + H+ <=> Phylloquinol + NAD+ (R03816, EC 1.6.5.2). Catalysed by NAD(P)H dehydrogenase (quinone): G3580_00570, G3580_17275; NAD(P)H dehydrogenase (quinone): wrbA, G3580_15605.
Glutaminyl-tRNA <=> L-Glutamyl-tRNA(Gln). Glutaminyl-tRNA + L-Glutamate + Orthophosphate + ADP <=> L-Glutamyl-tRNA(Gln) + L-Glutamine + ATP + H2O (R03905, EC 6.3.5.7). Catalysed by aspartyl-tRNA(Asn)/glutamyl-tRNA(Gln) amidotransferase subunit A: gatA (G3580_01200); aspartyl-tRNA(Asn)/glutamyl-tRNA(Gln) amidotransferase subunit B: gatB (G3580_01190); aspartyl-tRNA(Asn)/glutamyl-tRNA(Gln) amidotransferase subunit C: gatC (G3580_01205).
3'-CMP <=> Cytidine. 3'-CMP + H2O <=> Cytidine + Orthophosphate (R02370, EC 3.1.3.6). Catalysed by 5'/3'-nucleotidase: surE.
3-Hydroxyisovaleryl-CoA <=> 3-Methylcrotonyl-CoA. 3-Hydroxyisovaleryl-CoA <=> 3-Methylcrotonyl-CoA + H2O (R04137, EC 4.2.1.17). Catalysed by enoyl-CoA hydratase: G3580_14945; 3-hydroxyacyl-CoA dehydrogenase / enoyl-CoA hydratase / 3-hydroxybutyryl-CoA epimerase: G3580_03215.
(2S,3S)-3-Hydroxy-2-methylbutanoyl-CoA <=> 2-Methylacetoacetyl-CoA. (2S,3S)-3-Hydroxy-2-methylbutanoyl-CoA + NAD+ <=> 2-Methylacetoacetyl-CoA + NADH + H+ (R04203, EC 1.1.1.35). Catalysed by 3-hydroxyacyl-CoA dehydrogenase / enoyl-CoA hydratase / 3-hydroxybutyryl-CoA epimerase: G3580_03215.
(2S,3S)-3-Hydroxy-2-methylbutanoyl-CoA <=> 2-Methylbut-2-enoyl-CoA. (2S,3S)-3-Hydroxy-2-methylbutanoyl-CoA <=> 2-Methylbut-2-enoyl-CoA + H2O (R04204, EC 4.2.1.17). Catalysed by enoyl-CoA hydratase: G3580_14945; 3-hydroxyacyl-CoA dehydrogenase / enoyl-CoA hydratase / 3-hydroxybutyryl-CoA epimerase: G3580_03215.
2-Methylbut-2-enoyl-CoA <=> (S)-2-Methylbutanoyl-CoA. (S)-2-Methylbutanoyl-CoA + Acceptor <=> 2-Methylbut-2-enoyl-CoA + Reduced acceptor (R03172, EC 1.3.8.1). Catalysed by butyryl-CoA dehydrogenase: G3580_02275.
(1E)-4-Oxobut-1-ene-1,2,4-tricarboxylate <=> (1E,3E)-4-Hydroxybuta-1,3-diene-1,2,4-tricarboxylate (R07839, EC 5.3.2.8). Catalysed by 4-oxalomesaconate tautomerase: G3580_09895, G3580_09965.
Phenylpropanoate <=> cis-3-(Carboxy-ethyl)-3,5-cyclo-hexadiene-1,2-diol. Phenylpropanoate + Oxygen + NADH + H+ <=> cis-3-(Carboxy-ethyl)-3,5-cyclo-hexadiene-1,2-diol + NAD+ (R06782, EC 1.14.12.19). Catalysed by 3-phenylpropionate/trans-cinnamate dioxygenase ferredoxin component: G3580_00120.
5-Hydroxyindoleacetaldehyde <=> 5-Hydroxyindoleacetate. 5-Hydroxyindoleacetaldehyde + NAD+ + H2O <=> 5-Hydroxyindoleacetate + H+ + NADH (R04903, EC 1.2.1.3). Catalysed by aldehyde dehydrogenase (NAD+): G3580_12775.
L-Selenocystathionine <=> Selenohomocysteine. L-Selenocystathionine + H2O <=> Selenohomocysteine + Ammonia + Pyruvate (R04941, EC 4.4.1.13). Catalysed by cysteine-S-conjugate beta-lyase: G3580_16220.
Selenohomocysteine <=> L-Selenomethionine. Selenohomocysteine + 5-Methyltetrahydropteroyltri-L-glutamate <=> L-Selenomethionine + Tetrahydropteroyltri-L-glutamate (R09365, EC 2.1.1.13). Catalysed by 5-methyltetrahydrofolate--homocysteine methyltransferase: metH.
L-Selenomethionine <=> Methaneselenol. L-Selenomethionine + H2O <=> Methaneselenol + Ammonia + 2-Oxobutanoate (R04770, EC 4.4.1.11). Catalysed by methionine-gamma-lyase: G3580_17890.
L-Selenomethionine <=> Selenomethionyl-tRNA(Met). ATP + L-Selenomethionine + tRNA(Met) <=> AMP + Diphosphate + Selenomethionyl-tRNA(Met) (R04773, EC 6.1.1.10). Catalysed by methionyl-tRNA synthetase: metG (G3580_15555).
Guanosine 3'-phosphate <=> Guanosine. Guanosine 3'-phosphate + H2O <=> Guanosine + Orthophosphate (R02148, EC 3.1.3.6). Catalysed by 5'/3'-nucleotidase: surE.
Ethanol <=> Acetaldehyde. Ethanol + 2 Ferricytochrome c <=> 2 Ferrocytochrome c + Acetaldehyde + 2 H+ (R05198, EC 1.1.2.8). Catalysed by alcohol dehydrogenase (cytochrome c): G3580_01005, G3580_01345, G3580_04330, G3580_04350, G3580_07425, G3580_17510.
trans-3-Chloroacrylic acid <=> trans-3-Chloroallyl aldehyde. trans-3-Chloroallyl aldehyde + H2O <=> trans-3-Chloroacrylic acid + 2 H+ (R05237, EC 1.2.1.3). Catalysed by aldehyde dehydrogenase (NAD+): G3580_12775.
trans-3-Chloroallyl aldehyde <=> trans-3-Chloro-2-propene-1-ol. trans-3-Chloro-2-propene-1-ol + NAD+ <=> trans-3-Chloroallyl aldehyde + NADH + H+ (R05233, EC 1.1.1.1). Catalysed by S-(hydroxymethyl)glutathione dehydrogenase / alcohol dehydrogenase: G3580_19630; alcohol dehydrogenase, propanol-preferring: G3580_07840.
cis-3-Chloroacrylic acid <=> cis-3-Chloroallyl aldehyde. cis-3-Chloroallyl aldehyde + H2O <=> cis-3-Chloroacrylic acid + 2 H+ (R05238, EC 1.2.1.3). Catalysed by aldehyde dehydrogenase (NAD+): G3580_12775.
cis-3-Chloroallyl aldehyde <=> cis-3-Chloro-2-propene-1-ol. cis-3-Chloro-2-propene-1-ol + NAD+ <=> cis-3-Chloroallyl aldehyde + NADH + H+ (R05234, EC 1.1.1.1). Catalysed by S-(hydroxymethyl)glutathione dehydrogenase / alcohol dehydrogenase: G3580_19630; alcohol dehydrogenase, propanol-preferring: G3580_07840.
Chloroacetic acid <=> Chloroacetaldehyde. Chloroacetaldehyde + NAD+ + H2O <=> Chloroacetic acid + NADH + H+ (R05286, EC 1.2.1.3). Catalysed by aldehyde dehydrogenase (NAD+): G3580_12775.
Chloroacetaldehyde <=> 2-Chloroethanol. 2-Chloroethanol + 2 Ferricytochrome c <=> Chloroacetaldehyde + 2 Ferrocytochrome c + 2 H+ (R05285, EC 1.1.2.8). Catalysed by alcohol dehydrogenase (cytochrome c): G3580_01005, G3580_01345, G3580_04330, G3580_04350, G3580_07425, G3580_17510.
Chloroacetic acid <=> Glycolate. Chloroacetic acid + H2O <=> Glycolate + Hydrochloric acid (R05287, EC 3.8.1.2, 3.8.1.3). Catalysed by 2-haloacid dehalogenase: G3580_19355; haloacetate dehalogenase: G3580_17680.
cis-2-Chloro-4-carboxymethylenebut-2-en-1,4-olide <=> 2-Chloromaleylacetate. cis-2-Chloro-4-carboxymethylenebut-2-en-1,4-olide + H2O <=> 2-Chloromaleylacetate (R05511, EC 3.1.1.45). Catalysed by carboxymethylenebutenolidase: G3580_02390.
4-Chlorocatechol <=> 5-Chloro-2-hydroxymuconic semialdehyde. 4-Chlorocatechol + Oxygen <=> 5-Chloro-2-hydroxymuconic semialdehyde (R05406, EC 1.13.11.2). Catalysed by catechol 2,3-dioxygenase: G3580_00460, G3580_00555, G3580_08235, G3580_08240.
1-(1-Alkenyl)-sn-glycero-3-phosphoethanolamine <=> O-1-Alk-1-enyl-2-acyl-sn-glycero-3-phosphoethanolamine. O-1-Alk-1-enyl-2-acyl-sn-glycero-3-phosphoethanolamine + H2O <=> 1-(1-Alkenyl)-sn-glycero-3-phosphoethanolamine + Carboxylate (R07379, EC 3.1.1.4). Catalysed by phospholipase A1/A2: G3580_15630.
4-Fluoromuconolactone <=> 2-Maleylacetate. 4-Fluoromuconolactone + H2O <=> 2-Maleylacetate + Hydrofluoric acid (R08121, EC 3.1.1.45). Catalysed by carboxymethylenebutenolidase: G3580_02390.
Propan-2-ol <=> Acetone. Propan-2-ol + NAD+ <=> Acetone + NADH + H+ (R10703, EC 1.1.1.-). Catalysed by alcohol dehydrogenase: G3580_00135.
(S)-2-Aminobutanoate <=> 2-Oxobutanoate. (S)-2-Aminobutanoate + 2-Oxoglutarate <=> 2-Oxobutanoate + L-Glutamate (R10991, EC 2.6.1.42). Catalysed by branched-chain amino acid aminotransferase: G3580_00205, G3580_12200.
(S)-2-Aminobutanoate <=> gamma-L-Glutamyl-L-2-aminobutyrate. ATP + L-Glutamate + (S)-2-Aminobutanoate <=> ADP + Orthophosphate + gamma-L-Glutamyl-L-2-aminobutyrate (R10993, EC 6.3.2.2). Catalysed by glutamate---cysteine ligase: gshA.
gamma-L-Glutamyl-L-2-aminobutyrate <=> Ophthalmate. ATP + gamma-L-Glutamyl-L-2-aminobutyrate + Glycine <=> ADP + Orthophosphate + Ophthalmate (R10994, EC 6.3.2.3). Catalysed by glutathione synthase: gshB.
Oxamate <=> Oxalate. Oxamate + H2O <=> Oxalate + Ammonia (R11617, EC 3.5.1.126). Catalysed by oxamate amidohydrolase: G3580_07775.
H. pylori KDO2-lipid IVA <=> Stearoyl-KDO2-lipid IVA. Octadecanoyl-[acyl-carrier protein] + H. pylori KDO2-lipid IVA <=> Stearoyl-KDO2-lipid IVA + Acyl-carrier protein (R12193, EC 2.3.1.-). Catalysed by Kdo2-lipid IVA lauroyltransferase/acyltransferase: G3580_02590, G3580_02595.
Acyl-[acyl-carrier protein] <=> Acyl phosphate. Acyl-[acyl-carrier protein] + Orthophosphate <=> Acyl phosphate + Acyl-carrier protein (R12240, EC 2.3.1.274). Catalysed by phosphate acyltransferase: plsX (G3580_08930).
Acyl-[acyl-carrier protein] + Malonyl-[acyl-carrier protein] <=> 3-Oxoacyl-[acyl-carrier protein] + CO2 + Acyl-carrier protein (R02768, EC 2.3.1.179, 2.3.1.41). Catalysed by 3-oxoacyl-[acyl-carrier-protein] synthase I: G3580_01790; 3-oxoacyl-[acyl-carrier-protein] synthase II: fabF.

[Other genes on the map]
ccoN (G3580_05800): cytochrome-c oxidase, cbb3-type subunit I [K00404; EC 7.1.1.9]
ccoO (G3580_05805): cytochrome-c oxidase, cbb3-type subunit II [K00405]
ccoP (G3580_05815): cytochrome-c oxidase, cbb3-type subunit III [K00406]
G3580_05810: cbb3-type cytochrome c oxidase subunit 3 [K00407]
petA (G3580_13565): ubiquinol-cytochrome c reductase iron-sulfur subunit [K00411; EC 7.1.1.8]
G3580_13560: cytochrome bc complex cytochrome b subunit [K00412]
G3580_13555: cytochrome c1 [K00413]
cydX (G3580_12135): cytochrome bd-I oxidase subunit CydX [K00424; EC 7.1.1.7]
G3580_11970: acyl-CoA desaturase [K00507; EC 1.14.19.1]
G3580_19370: HAD-IC family P-type ATPase [K01535; EC 7.1.2.1]
atpB (G3580_01100): F0F1 ATP synthase subunit A [K02108]
G3580_15120: F0F1 ATP synthase subunit A [K02108]
G3580_01110: F0F1 ATP synthase subunit B [K02109]
G3580_15130: hypothetical protein [K02109]
atpE (G3580_01105): F0F1 ATP synthase subunit C [K02110]
G3580_15125: ATP F0F1 synthase subunit C [K02110]
G3580_01120: F0F1 ATP synthase subunit alpha [K02111; EC 7.1.2.2, 7.2.2.1]
G3580_15135: F0F1 ATP synthase subunit alpha [K02111; EC 7.1.2.2, 7.2.2.1]
atpD (G3580_01130): F0F1 ATP synthase subunit beta [K02112; EC 7.1.2.2, 7.2.2.1]
G3580_15105: F0F1 ATP synthase subunit beta [K02112; EC 7.1.2.2, 7.2.2.1]
G3580_01115: F0F1 ATP synthase subunit delta [K02113]
G3580_01135: F0F1 ATP synthase subunit epsilon [K02114]
G3580_15110: F0F1 ATP synthase subunit epsilon [K02114]
atpG (G3580_01125): F0F1 ATP synthase subunit gamma [K02115]
G3580_05175: cytochrome c oxidase assembly protein [K02258]
ctaD (G3580_05170): cytochrome c oxidase subunit I [K02274; EC 7.1.1.9]
coxB (G3580_05165): cytochrome c oxidase subunit II [K02275; EC 7.1.1.9]
G3580_05185: cytochrome c oxidase subunit 3 [K02276; EC 7.1.1.9]
G3580_08200: 2Fe-2S iron-sulfur cluster binding domain-containing protein [K02639]
G3580_02860: glycosyltransferase family 9 protein [K02841; EC 2.4.99.23]
G3580_02865: O-antigen ligase family protein [K02847; EC 2.4.99.26]
G3580_04860: penicillin-binding protein 2 [K03587; EC 3.4.16.4]
mtgA (G3580_04195): monofunctional biosynthetic peptidoglycan transglycosylase [K03814; EC 2.4.99.28]
G3580_00400: oxidoreductase [K03863]
G3580_08340: oxidoreductase [K03863]
G3580_13810: NAD(P)/FAD-dependent oxidoreductase [K03885; EC 1.6.5.9]
G3580_03520: PBP1A family penicillin-binding protein [K05366; EC 2.4.99.28, 3.4.16.4]
G3580_01955: penicillin-binding protein [K05367; EC 2.4.99.28]
mrdA (G3580_01225): penicillin-binding protein 2 [K05515; EC 3.4.16.4]
G3580_01240: D-alanyl-D-alanine carboxypeptidase [K07258; EC 3.4.16.4]
dacB (G3580_03360): D-alanyl-D-alanine carboxypeptidase/D-alanyl-D-alanine-endopeptidase [K07259; EC 3.4.16.4, 3.4.21.-]
G3580_04030: c-type cytochrome [K08738]
G3580_07455: c-type cytochrome [K08738]
G3580_16685: c-type cytochrome [K08738]
G3580_19110: calcium:proton antiporter [K08738]
G3580_02155: sterol-binding protein [K24843]

[Modules complete in this genome]
Valine/isoleucine biosynthesis, pyruvate => valine / 2-oxobutanoate => isoleucine (M00019)
Serine biosynthesis, glycerate-3P => serine (M00020)
Cysteine biosynthesis, serine => cysteine (M00021)
Shikimate pathway, phosphoenolpyruvate + erythrose-4P => chorismate (M00022)
Tryptophan biosynthesis, chorismate => tryptophan (M00023)
Phenylalanine biosynthesis, chorismate => phenylpyruvate => phenylalanine (M00024)
Tyrosine biosynthesis, chorismate => HPP => tyrosine (M00025)
Tetrahydrofolate biosynthesis, GTP => THF (M00126)
Histidine biosynthesis, PRPP => histidine (M00026)
Ornithine biosynthesis, glutamate => ornithine (M00028)
De novo purine biosynthesis, PRPP + glutamine => IMP (M00048)
Adenine ribonucleotide biosynthesis, IMP => ADP,ATP (M00049)
Guanine ribonucleotide biosynthesis, IMP => GDP,GTP (M00050)
Pyrimidine ribonucleotide biosynthesis, UMP => UDP/UTP,CDP/CTP (M00052)
Cytochrome c oxidase, cbb3-type (M00156)
Deoxyribonucleotide biosynthesis, ADP/GDP/CDP/UDP => dATP/dGTP/dCTP/dUTP (M00053)
beta-Oxidation, acyl-CoA synthesis (M00086)
Cytochrome bd ubiquinol oxidase (M00153)
Tyrosine degradation, tyrosine => homogentisate (M00044)
NADH:quinone oxidoreductase, prokaryotes (M00144)
Succinate dehydrogenase, prokaryotes (M00149)
Citrate cycle, first carbon oxidation, oxaloacetate => 2-oxoglutarate (M00010)
Citrate cycle, second carbon oxidation, 2-oxoglutarate => oxaloacetate (M00011)
Glyoxylate cycle (M00012)
Glycolysis, core module involving three-carbon compounds (M00002)
Gluconeogenesis, oxaloacetate => fructose-6P (M00003)
PRPP biosynthesis, ribose-5P => PRPP (M00005)
NAD biosynthesis, aspartate => quinolinate => NAD (M00115)
Glutathione biosynthesis, glutamate => glutathione (M00118)
Pentose phosphate pathway, non-oxidative phase, fructose-6P => ribose-5P (M00007)
Citrate cycle (TCA cycle, Krebs cycle) (M00009)
Proline biosynthesis, glutamate => proline (M00015)
Lysine biosynthesis, succinyl-DAP pathway, aspartate => lysine (M00016)
Coenzyme A biosynthesis, pantothenate => CoA (M00120)
Heme biosynthesis, plants and bacteria, glutamate => heme (M00121)
Cobalamin biosynthesis, cobyrinate a,c-diamide => cobalamin (M00122)
Biotin biosynthesis, pimeloyl-ACP/CoA => biotin (M00123)
Denitrification, nitrate => nitrogen (M00529)
Cytochrome bc1 complex respiratory unit (M00151)
Cytochrome c oxidase, prokaryotes (M00155)
Benzene degradation, benzene => catechol (M00548)
Glycine cleavage system (M00621)
Assimilatory nitrate reduction, nitrate => ammonia (M00531)
Sulfur oxidation, SOX system, thiosulfate => sulfate (M00595)
Isoleucine biosynthesis, threonine => 2-oxobutanoate => isoleucine (M00570)
Pimeloyl-ACP biosynthesis, BioC-BioH pathway, malonyl-ACP => pimeloyl-ACP (M00572)
Catechol meta-cleavage, catechol => acetyl-CoA / 4-methylcatechol => propanoyl-CoA (M00569)
F-type ATPase, prokaryotes and chloroplasts (M00157)
Phosphate acetyltransferase-acetate kinase pathway, acetyl-CoA => acetate (M00579)
Leucine biosynthesis, 2-oxoisovalerate => 2-oxoisocaproate (M00432)
Fatty acid biosynthesis, initiation (M00082)
Fatty acid biosynthesis, elongation (M00083)
CAM (Crassulacean acid metabolism), dark (M00168)
Pyruvate oxidation, pyruvate => acetyl-CoA (M00307)
beta-Oxidation (M00087)
Phosphatidylcholine (PC) biosynthesis, PE => PC (M00091)
Phosphatidylethanolamine (PE) biosynthesis, PA => PS => PE (M00093)
Reductive pentose phosphate cycle (Calvin cycle) (M00165)
Nitrogen fixation, nitrogen => ammonia (M00175)
Arginine biosynthesis, ornithine => arginine (M00844)
dTDP-L-Rha biosynthesis, Glc-1P => dTDP-L-Rha (M00793)
Lipoic acid biosynthesis, plants and bacteria, octanoyl-ACP => dihydrolipoyl-E2/H (M00881)
Molybdenum cofactor biosynthesis, GTP => molybdenum cofactor (M00880)
Pyrimidine deoxyribonucleotide biosynthesis, UDP => dTTP (M00938)
Proline degradation, proline => glutamate (M00970)
UDP-GlcNAc biosynthesis, prokaryotes, Fru-6P => UDP-GlcNAc (M00909)
UDP-MurNAc biosynthesis, Fru-6P => UDP-MurNAc (M00995)
PreQ1 biosynthesis, GTP => 7-Aminomethyl-7-deazaguanine (M00988)
UDP-GlcA/GalA biosynthesis, UDP-Glc => UDP-GlcA => UDP-GalA (M00999)
Ornithine-ammonia cycle (M00978)
Sulfide oxidation, sulfide => sulfur (M00985)
GDP-Man biosynthesis, Fru-6P => GDP-Man (M01000)
